Pentose phosphate pathway in Prochlorococcus marinus subsp. pastoris str. CCMP1986
Subsystem of Model Exported from COBRA Toolbox (wosnat/Prochlorococcus_Model), a genome-scale metabolic model of Prochlorococcus marinus subsp. pastoris str. CCMP1986. It holds 11 reactions and 10 genes.

1. KDPG aldolase (R05605)
   2-Dehydro-3-deoxy-6-phospho-D-gluconate <-> Pyruvate + D-Glyceraldehyde 3-phosphate  (cytoplasm)
   Genes: COBRAProtein90

2. 2-deoxy-D-ribose-5-phosphate acetaldehyde-lyase (R01066)
   Acetaldehyde + D-Glyceraldehyde 3-phosphate -> 2-Deoxy-D-ribose 5-phosphate  (cytoplasm)
   Genes: COBRAProtein155

3. ribokinase (R02750)
   ADP + 2-Deoxy-D-ribose 5-phosphate -> ATP + Deoxyribose  (cytoplasm)
   Genes: COBRAProtein366

4. sedoheptulose-7-phosphate:D-glyceraldehyde-3-phosphate glyceronetransferase (R01827)
   D-Glyceraldehyde 3-phosphate + Sedoheptulose 7-phosphate <-> D-Fructose 6-phosphate + D-Erythrose 4-phosphate  (cytoplasm)
   Genes: COBRAProtein198

5. ATP:D-ribose 5-phosphotransferase (R01051)
   ATP + D-Ribose <-> ADP + D-Ribose 5-phosphate  (cytoplasm)
   Genes: COBRAProtein366

6. ATP:D-ribose-5-phosphate diphosphotransferase (R01049)
   ATP + D-Ribose 5-phosphate <-> AMP + 5-Phospho-alpha-D-ribose 1-diphosphate  (cytoplasm)
   Genes: COBRAProtein378

7. D-Ribose 1,5-phosphomutase (R01057)
   alpha-D-Ribose 1-phosphate <-> D-Ribose 5-phosphate  (cytoplasm)
   Genes: COBRAProtein22 and COBRAProtein112

8. beta-D-Glucose-6-phosphate:NADP+ 1-oxoreductase (R02736)
   NADP+ + D-Glucose 6-phosphate <-> NADPH + H+ + D-Glucono-1_5-lactone 6-phosphate  (cytoplasm)
   Genes: COBRAProtein376 and COBRAProtein285

9. 6-Phospho-D-glucono-1,5-lactone lactonohydrolase (R02035)
   H2O + D-Glucono-1_5-lactone 6-phosphate -> 6-Phospho-D-gluconate  (cytoplasm)
   Genes: COBRAProtein285

10. 6-phospho-D-gluconate:NADP+ 2-oxidoreductase (R01528)
   NADP+ + 6-Phospho-D-gluconate -> NADPH + CO2 + H+ + D-Ribulose 5-phosphate  (cytoplasm)
   Genes: COBRAProtein284

11. Ribose 1-phosphokinase (R06837)
   Orthophosphate + alpha-D-Ribose 1-phosphate <-> H2O + D-Ribose 1,5-bisphosphate  (cytoplasm)